AGORA2 Escherichia coli O104 H4 str 11 4623: Transport, periplasmatic (part 5 of 6)
Organism: Escherichia coli O104 H4 str 11 4623
1155 reactions.

- proton [periplasm] + Mn2+ [periplasm] → proton [cytosol] + Mn2+ [cytosol]. manganese transport in via proton symport, periplasmatic, no gene assigned.
- D-Mannitol [extracellular space] ⇌ D-Mannitol [periplasm]. D-Mannitol diffusion extracellular to periplasm, no gene assigned.
- D-Mannitol [periplasm] + Phosphoenolpyruvate [cytosol] → D-Mannitol 1-phosphate [cytosol] + Pyruvate [cytosol]. mannitol transport via PEP:Pyr PTS, periplasmatic, no gene assigned.
- 3-(n-Morpholino)Propanesulfonic Acid [extracellular space] ⇌ 3-(n-Morpholino)Propanesulfonic Acid [periplasm]. 3-(n-Morpholino)Propanesulfonic Acid diffusion extracellular to periplasm, no gene assigned.
- ATP [cytosol] + Water [cytosol] + 3-(n-Morpholino)Propanesulfonic Acid [periplasm] → ADP [cytosol] + proton [cytosol] + 3-(n-Morpholino)Propanesulfonic Acid [cytosol] + hydrogenphosphate [cytosol]. MOPS transport via ABC system, periplasmatic, no gene assigned.
- Menaquinone 7 [cytosol] → Menaquinone 7 [periplasm]. Menaquinone 7 secretion, periplasmatic, no gene assigned.
- Menaquinone 7 [extracellular space] ⇌ Menaquinone 7 [periplasm]. Menaquinone 7 diffusion extracellular to periplasm, no gene assigned.
- Morphine 3-Glucuronide [extracellular space] ⇌ Morphine 3-Glucuronide [periplasm]. Morphine 3-Glucuronide diffusion extracellular to periplasm, no gene assigned.
- proton [periplasm] + Morphine 3-Glucuronide [periplasm] → proton [cytosol] + Morphine 3-Glucuronide [cytosol]. Glucuronate transport in via proton symport Morphine 3-Glucuronide, periplasmatic, no gene assigned.
- Morphine 6-Glucuronide [extracellular space] ⇌ Morphine 6-Glucuronide [periplasm]. Morphine 6-Glucuronide diffusion extracellular to periplasm, no gene assigned.
- proton [periplasm] + Morphine 6-Glucuronide [periplasm] → proton [cytosol] + Morphine 6-Glucuronide [cytosol]. Glucuronate transport in via proton symport Morphine 6-Glucuronide, periplasmatic, no gene assigned.
- Morphine [cytosol] → Morphine [periplasm]. beta-glucuronidase reaction product export Morphine, periplasmatic, no gene assigned.
- Morphine [extracellular space] ⇌ Morphine [periplasm]. Morphine diffusion extracellular to periplasm, no gene assigned.
- methanesulfonate [extracellular space] ⇌ methanesulfonate [periplasm]. methanesulfonate diffusion extracellular to periplasm, no gene assigned.
- ATP [cytosol] + Water [cytosol] + methanesulfonate [periplasm] → ADP [cytosol] + proton [cytosol] + methanesulfonate [cytosol] + hydrogenphosphate [cytosol]. methanesulfonate transport via ABC system (periplasm), periplasmatic, no gene assigned.
- 5-Methyltetrahydrofolate [cytosol] → 5-Methyltetrahydrofolate [periplasm]. Transport of Thf, Extracellular , periplasmatic, no gene assigned.
- Metronidazole Beta-D-Glucuronide [extracellular space] ⇌ Metronidazole Beta-D-Glucuronide [periplasm]. Metronidazole Beta-D-Glucuronide diffusion extracellular to periplasm, no gene assigned.
- proton [periplasm] + Metronidazole Beta-D-Glucuronide [periplasm] → proton [cytosol] + Metronidazole Beta-D-Glucuronide [cytosol]. Glucuronate transport in via proton symport Metronidazole Beta-D-Glucuronide, periplasmatic, no gene assigned.
- Metronidazole [cytosol] → Metronidazole [periplasm]. beta-glucuronidase reaction product export Metronidazole, periplasmatic, no gene assigned.
- Metronidazole [extracellular space] ⇌ Metronidazole [periplasm]. Metronidazole diffusion extracellular to periplasm, no gene assigned.
- Sodium [extracellular space] ⇌ Sodium [periplasm]. Sodium diffusion extracellular to periplasm, no gene assigned.
- proton [cytosol] + Nicotinate [cytosol] ⇌ proton [periplasm] + Nicotinate [periplasm]. Nicotinic acid transport by proton symport reversible, periplasmatic, no gene assigned.
- Nicotinate [extracellular space] ⇌ Nicotinate [periplasm]. Nicotinate diffusion extracellular to periplasm, no gene assigned.
- proton [periplasm] + Sodium [cytosol] ⇌ proton [cytosol] + Sodium [periplasm]. Sodium Proton Antiporter (H:Na Is 1:1), periplasmatic, no gene assigned.
- proton [cytosol] + Nicotinamide [cytosol] ⇌ proton [periplasm] + Nicotinamide [periplasm]. Nicotinamide transport by proton symport reversible, periplasmatic, no gene assigned.
- Nicotinamide [extracellular space] ⇌ Nicotinamide [periplasm]. Nicotinamide diffusion extracellular to periplasm, no gene assigned.
- Nitrosochloramphenicol [extracellular space] ⇌ Nitrosochloramphenicol [periplasm]. Nitrosochloramphenicol diffusion extracellular to periplasm, no gene assigned.
- Ammonium [periplasm] ⇌ Ammonium [cytosol]. Transport of Ammonium ion, periplasmatic, no gene assigned.
- Ammonium [extracellular space] ⇌ Ammonium [periplasm]. Ammonium diffusion extracellular to periplasm, no gene assigned.
- NMN [extracellular space] ⇌ NMN [periplasm]. NMN diffusion extracellular to periplasm, no gene assigned.
- NMN [periplasm] → NMN [cytosol]. NMN permease, periplasmatic, no gene assigned.
- Nitrite [extracellular space] ⇌ Nitrite [periplasm]. Nitrite diffusion extracellular to periplasm, no gene assigned.
- proton [periplasm] + Nitrite [periplasm] → proton [cytosol] + Nitrite [cytosol]. nitrite transport in via proton symport, irreversible, periplasmatic, no gene assigned.
- Nitrite [cytosol] + Nitrate [periplasm] → Nitrite [periplasm] + Nitrate [cytosol]. nitrate transport in via nitrite antiport, periplasmatic, no gene assigned.
- Nitrate [extracellular space] ⇌ Nitrate [periplasm]. Nitrate diffusion extracellular to periplasm, no gene assigned.
- ATP [cytosol] + Water [cytosol] + Nitrate [periplasm] → ADP [cytosol] + proton [cytosol] + Nitrate [cytosol] + hydrogenphosphate [cytosol]. nitrate transport via ABC system, periplasmatic (EC 3.6.3.26), no gene assigned.
- proton [periplasm] + Nitrate [periplasm] → proton [cytosol] + Nitrate [cytosol]. nitrate transport in via proton symport, periplasmatic, no gene assigned.
- Nisoldipine (M5) Glucuronide [extracellular space] ⇌ Nisoldipine (M5) Glucuronide [periplasm]. Nisoldipine (M5) Glucuronide diffusion extracellular to periplasm, no gene assigned.
- proton [periplasm] + Nisoldipine (M5) Glucuronide [periplasm] → proton [cytosol] + Nisoldipine (M5) Glucuronide [cytosol]. Glucuronate transport in via proton symport Nisoldipine (M5) Glucuronide, periplasmatic, no gene assigned.
- Nisoldipine (M5) [cytosol] → Nisoldipine (M5) [periplasm]. beta-glucuronidase reaction product export Nisoldipine (M5), periplasmatic, no gene assigned.
- Nisoldipine (M5) [extracellular space] ⇌ Nisoldipine (M5) [periplasm]. Nisoldipine (M5) diffusion extracellular to periplasm, no gene assigned.
- Norverapamil Glucuronide [extracellular space] ⇌ Norverapamil Glucuronide [periplasm]. Norverapamil Glucuronide diffusion extracellular to periplasm, no gene assigned.
- proton [periplasm] + Norverapamil Glucuronide [periplasm] → proton [cytosol] + Norverapamil Glucuronide [cytosol]. Glucuronate transport in via proton symport Norverapamil Glucuronide, periplasmatic, no gene assigned.
- Norverapamil [extracellular space] ⇌ Norverapamil [periplasm]. Norverapamil diffusion extracellular to periplasm, no gene assigned.
- Nitrazepam, Benzalin, Neozepam [extracellular space] ⇌ Nitrazepam, Benzalin, Neozepam [periplasm]. Nitrazepam, Benzalin, Neozepam diffusion extracellular to periplasm, no gene assigned.
- N-Hydroxylated Phenacetin Glucuronide [extracellular space] ⇌ N-Hydroxylated Phenacetin Glucuronide [periplasm]. N-Hydroxylated Phenacetin Glucuronide diffusion extracellular to periplasm, no gene assigned.
- N-Hydroxylated Phenacetin Glucuronide [periplasm] + proton [periplasm] → N-Hydroxylated Phenacetin Glucuronide [cytosol] + proton [cytosol]. Glucuronate transport in via proton symport N-Hydroxylated Phenacetin Glucuronide, periplasmatic, no gene assigned.
- N-Hydroxylated Phenacetin [cytosol] → N-Hydroxylated Phenacetin [periplasm]. beta-glucuronidase reaction product export N-Hydroxylated Phenacetin, periplasmatic, no gene assigned.
- N-Hydroxylated Phenacetin [extracellular space] ⇌ N-Hydroxylated Phenacetin [periplasm]. N-Hydroxylated Phenacetin diffusion extracellular to periplasm, no gene assigned.
- O2 [periplasm] → O2 [cytosol]. O2 transport in via diffusion, periplasmatic, no gene assigned.
- O2 [extracellular space] ⇌ O2 [periplasm]. O2 diffusion extracellular to periplasm, no gene assigned.
- octadecanoate (n-C18:0) [extracellular space] ⇌ octadecanoate (n-C18:0) [periplasm]. octadecanoate (n-C18:0) diffusion extracellular to periplasm, no gene assigned.
- proton [periplasm] + octadecanoate (n-C18:0) [periplasm] → proton [cytosol] + octadecanoate (n-C18:0) [cytosol]. Octadecanoate transport via proton symport, periplasmatic, no gene assigned.
- O-Desmethylepigalantamine Glucuronide [extracellular space] ⇌ O-Desmethylepigalantamine Glucuronide [periplasm]. O-Desmethylepigalantamine Glucuronide diffusion extracellular to periplasm, no gene assigned.
- proton [periplasm] + O-Desmethylepigalantamine Glucuronide [periplasm] → proton [cytosol] + O-Desmethylepigalantamine Glucuronide [cytosol]. Glucuronate transport in via proton symport O-Desmethylepigalantamine Glucuronide, periplasmatic, no gene assigned.
- O-Desmethylepigalantamine [cytosol] → O-Desmethylepigalantamine [periplasm]. beta-glucuronidase reaction product export O-Desmethylepigalantamine, periplasmatic, no gene assigned.
- O-Desmethylepigalantamine [extracellular space] ⇌ O-Desmethylepigalantamine [periplasm]. O-Desmethylepigalantamine diffusion extracellular to periplasm, no gene assigned.
- O-Desmethylgalantamine Glucuronide [extracellular space] ⇌ O-Desmethylgalantamine Glucuronide [periplasm]. O-Desmethylgalantamine Glucuronide diffusion extracellular to periplasm, no gene assigned.
- proton [periplasm] + O-Desmethylgalantamine Glucuronide [periplasm] → proton [cytosol] + O-Desmethylgalantamine Glucuronide [cytosol]. Glucuronate transport in via proton symport O-Desmethylgalantamine Glucuronide, periplasmatic, no gene assigned.
- O-Desmethylgalantamine [cytosol] → O-Desmethylgalantamine [periplasm]. beta-glucuronidase reaction product export O-Desmethylgalantamine, periplasmatic, no gene assigned.
- O-Desmethylgalantamine [extracellular space] ⇌ O-Desmethylgalantamine [periplasm]. O-Desmethylgalantamine diffusion extracellular to periplasm, no gene assigned.
- Etravarine Monohydroxylated Glucuronide (M7) [extracellular space] ⇌ Etravarine Monohydroxylated Glucuronide (M7) [periplasm]. Etravarine Monohydroxylated Glucuronide (M7) diffusion extracellular to periplasm, no gene assigned.
- proton [periplasm] + Etravarine Monohydroxylated Glucuronide (M7) [periplasm] → proton [cytosol] + Etravarine Monohydroxylated Glucuronide (M7) [cytosol]. Glucuronate transport in via proton symport Etravarine Monohydroxylated Glucuronide (M7), periplasmatic, no gene assigned.
- Etravarine Monohydroxylated (M1, M2, M3) [cytosol] → Etravarine Monohydroxylated (M1, M2, M3) [periplasm]. beta-glucuronidase reaction product export Etravarine Monohydroxylated (M1  M2  M3), periplasmatic, no gene assigned.
- Etravarine Monohydroxylated (M1, M2, M3) [extracellular space] ⇌ Etravarine Monohydroxylated (M1, M2, M3) [periplasm]. Etravarine Monohydroxylated (M1, M2, M3) diffusion extracellular to periplasm, no gene assigned.
- Phenobarbital O-Glucuronide [extracellular space] ⇌ Phenobarbital O-Glucuronide [periplasm]. Phenobarbital O-Glucuronide diffusion extracellular to periplasm, no gene assigned.
- proton [periplasm] + Phenobarbital O-Glucuronide [periplasm] → proton [cytosol] + Phenobarbital O-Glucuronide [cytosol]. Glucuronate transport in via proton symport Phenobarbital O-Glucuronide, periplasmatic, no gene assigned.
- P-Hydroxyphenobarbital [cytosol] → P-Hydroxyphenobarbital [periplasm]. beta-glucuronidase reaction product export P-Hydroxyphenobarbital, periplasmatic, no gene assigned.
- P-Hydroxyphenobarbital [extracellular space] ⇌ P-Hydroxyphenobarbital [periplasm]. P-Hydroxyphenobarbital diffusion extracellular to periplasm, no gene assigned.
- oxalate(2-) [cytosol] → oxalate(2-) [periplasm]. Oxalate secretion by diffusion, periplasmatic, no gene assigned.
- oxalate(2-) [extracellular space] ⇌ oxalate(2-) [periplasm]. oxalate(2-) diffusion extracellular to periplasm, no gene assigned.
- phenylacetate [extracellular space] ⇌ phenylacetate [periplasm]. phenylacetate diffusion extracellular to periplasm, no gene assigned.
- proton [periplasm] + phenylacetate [periplasm] ⇌ proton [cytosol] + phenylacetate [cytosol]. phenylacetate transport in via proton symporter, periplasmatic, no gene assigned.
- Lead [extracellular space] ⇌ Lead [periplasm]. Lead diffusion extracellular to periplasm, no gene assigned.
- ATP [cytosol] + Water [cytosol] + Lead [cytosol] → ADP [cytosol] + proton [cytosol] + Lead [periplasm] + hydrogenphosphate [cytosol]. Lead (Pb+2) ABC transporter, periplasmatic, no gene assigned.
- p-Cresol [extracellular space] ⇌ p-Cresol [periplasm]. p-Cresol diffusion extracellular to periplasm, no gene assigned.
- proton [periplasm] + p-Cresol [periplasm] ⇌ proton [cytosol] + p-Cresol [cytosol]. p-cresol transport via proton symport, periplasmatic, no gene assigned.
- Protoheme [extracellular space] ⇌ Protoheme [periplasm]. Protoheme diffusion extracellular to periplasm, no gene assigned.
- ATP [cytosol] + Water [cytosol] + Protoheme [periplasm] → ADP [cytosol] + proton [cytosol] + Protoheme [cytosol] + hydrogenphosphate [cytosol]. Heme transport via ABC system, periplasmatic, no gene assigned.
- L-phenylalanine [extracellular space] ⇌ L-phenylalanine [periplasm]. L-phenylalanine diffusion extracellular to periplasm, no gene assigned.
- proton [periplasm] + L-phenylalanine [periplasm] → proton [cytosol] + L-phenylalanine [cytosol]. L-phenylalanine transport via proton symport, periplasmatic, no gene assigned.
- L-phenylalanine [periplasm] ⇌ L-phenylalanine [cytosol]. Transport of L-Phenylalanine  via Diffusion, periplasmatic, no gene assigned.
- 3-(3-Hydroxyphenyl)Propionate Glucuronide [extracellular space] ⇌ 3-(3-Hydroxyphenyl)Propionate Glucuronide [periplasm]. 3-(3-Hydroxyphenyl)Propionate Glucuronide diffusion extracellular to periplasm, no gene assigned.
- proton [periplasm] + 3-(3-Hydroxyphenyl)Propionate Glucuronide [periplasm] → proton [cytosol] + 3-(3-Hydroxyphenyl)Propionate Glucuronide [cytosol]. Glucuronate transport in via proton symport 3-(3-Hydroxyphenyl)Propionate Glucuronide, periplasmatic, no gene assigned.
- p-hydroxyphenylpropionic acid [cytosol] → p-hydroxyphenylpropionic acid [periplasm]. beta-glucuronidase reaction product export 3-(3-hydroxyphenyl)propionate, periplasmatic, no gene assigned.
- p-hydroxyphenylpropionic acid [extracellular space] ⇌ p-hydroxyphenylpropionic acid [periplasm]. p-hydroxyphenylpropionic acid diffusion extracellular to periplasm, no gene assigned.
- Phenacetin Glucuronide [extracellular space] ⇌ Phenacetin Glucuronide [periplasm]. Phenacetin Glucuronide diffusion extracellular to periplasm, no gene assigned.
- proton [periplasm] + Phenacetin Glucuronide [periplasm] → proton [cytosol] + Phenacetin Glucuronide [cytosol]. Glucuronate transport in via proton symport Phenacetin Glucuronide, periplasmatic, no gene assigned.
- Pimelate [extracellular space] ⇌ Pimelate [periplasm]. Pimelate diffusion extracellular to periplasm, no gene assigned.
- Pimelate [periplasm] ⇌ Pimelate [cytosol]. pimelate transport via diffusion, reversible, periplasmatic, no gene assigned.
- ATP [cytosol] + Water [cytosol] + hydrogenphosphate [periplasm] → ADP [cytosol] + proton [cytosol] + 2 hydrogenphosphate [cytosol]. phosphate transport via ABC system, periplasmatic, no gene assigned.
- proton [periplasm] + hydrogenphosphate [periplasm] → proton [cytosol] + hydrogenphosphate [cytosol]. PIt6b irreversible, periplasmatic, no gene assigned.
- 3 Sodium [periplasm] + hydrogenphosphate [periplasm] → 3 Sodium [cytosol] + hydrogenphosphate [cytosol]. PIt7ir, periplasmatic, no gene assigned.
- hydrogenphosphate [extracellular space] ⇌ hydrogenphosphate [periplasm]. hydrogenphosphate diffusion extracellular to periplasm, no gene assigned.
- (R)-Pantothenate [extracellular space] ⇌ (R)-Pantothenate [periplasm]. (R)-Pantothenate diffusion extracellular to periplasm, no gene assigned.
- Sodium [periplasm] + (R)-Pantothenate [periplasm] → Sodium [cytosol] + (R)-Pantothenate [cytosol]. Pantothenate sodium symporter, periplasmatic, no gene assigned.
- proton [cytosol] + Propionate [cytosol] ⇌ proton [periplasm] + Propionate [periplasm]. Propionate transport via proton symport reversible, periplasmatic, no gene assigned.
- Propionate [extracellular space] ⇌ Propionate [periplasm]. propionate diffusion extracellular to periplasm, no gene assigned.
- Diphosphate [cytosol] → Diphosphate [periplasm]. Diphosphate exporter, periplasmatic, no gene assigned.
- Diphosphate [extracellular space] ⇌ Diphosphate [periplasm]. Diphosphate diffusion extracellular to periplasm, no gene assigned.
- Phenylpropanoate [extracellular space] ⇌ Phenylpropanoate [periplasm]. Phenylpropanoate diffusion extracellular to periplasm, no gene assigned.
- proton [periplasm] + Phenylpropanoate [periplasm] ⇌ proton [cytosol] + Phenylpropanoate [cytosol]. 3-phenylpropionate transport via proton symport, reversible, periplasmatic, no gene assigned.
- Probenecid Acyl Beta-D-Glucuronide [extracellular space] ⇌ Probenecid Acyl Beta-D-Glucuronide [periplasm]. Probenecid Acyl Beta-D-Glucuronide diffusion extracellular to periplasm, no gene assigned.
- proton [periplasm] + Probenecid Acyl Beta-D-Glucuronide [periplasm] → proton [cytosol] + Probenecid Acyl Beta-D-Glucuronide [cytosol]. Glucuronate transport in via proton symport Probenecid Acyl Beta-D-Glucuronide, periplasmatic, no gene assigned.
- Probenecid [cytosol] → Probenecid [periplasm]. beta-glucuronidase reaction product export Probenecid, periplasmatic, no gene assigned.
- Probenecid [extracellular space] ⇌ Probenecid [periplasm]. Probenecid diffusion extracellular to periplasm, no gene assigned.
- Prontosil Glucuronide [extracellular space] ⇌ Prontosil Glucuronide [periplasm]. Prontosil Glucuronide diffusion extracellular to periplasm, no gene assigned.
- proton [periplasm] + Prontosil Glucuronide [periplasm] → proton [cytosol] + Prontosil Glucuronide [cytosol]. Glucuronate transport in via proton symport Prontosil Glucuronide, periplasmatic, no gene assigned.
- Prontosil [cytosol] → Prontosil [periplasm]. beta-glucuronidase reaction product export Prontosil, periplasmatic, no gene assigned.
- Prontosil [extracellular space] ⇌ Prontosil [periplasm]. Prontosil diffusion extracellular to periplasm, no gene assigned.
- Propranolol Glucuronide [extracellular space] ⇌ Propranolol Glucuronide [periplasm]. Propranolol Glucuronide diffusion extracellular to periplasm, no gene assigned.
- proton [periplasm] + Propranolol Glucuronide [periplasm] → proton [cytosol] + Propranolol Glucuronide [cytosol]. Glucuronate transport in via proton symport Propranolol Glucuronide, periplasmatic, no gene assigned.
- Propranolol [cytosol] → Propranolol [periplasm]. beta-glucuronidase reaction product export Propranolol, periplasmatic, no gene assigned.
- Propranolol [extracellular space] ⇌ Propranolol [periplasm]. Propranolol diffusion extracellular to periplasm, no gene assigned.
- L-proline [extracellular space] ⇌ L-proline [periplasm]. L-proline diffusion extracellular to periplasm, no gene assigned.
- L-proline [periplasm] ⇌ L-proline [cytosol]. Transport of Proline via Pat4, periplasmatic, no gene assigned.
- ATP [cytosol] + Water [cytosol] + L-proline [periplasm] → ADP [cytosol] + proton [cytosol] + hydrogenphosphate [cytosol] + L-proline [cytosol]. L-proline transport via ABC system, periplasmatic, no gene assigned.
- proton [periplasm] + L-proline [periplasm] → proton [cytosol] + L-proline [cytosol]. L proline transport in via proton symport, periplasmatic, no gene assigned.
- Sodium [periplasm] + L-proline [periplasm] → Sodium [cytosol] + L-proline [cytosol]. Na+/Proline-L Symporter, periplasmatic, no gene assigned.
- Paroxetine Mii Glucuronide [extracellular space] ⇌ Paroxetine Mii Glucuronide [periplasm]. Paroxetine Mii Glucuronide diffusion extracellular to periplasm, no gene assigned.
- proton [periplasm] + Paroxetine Mii Glucuronide [periplasm] → proton [cytosol] + Paroxetine Mii Glucuronide [cytosol]. Glucuronate transport in via proton symport Paroxetine Mii Glucuronide, periplasmatic, no gene assigned.
- Paroxetine Mii [cytosol] → Paroxetine Mii [periplasm]. beta-glucuronidase reaction product export Paroxetine Mii, periplasmatic, no gene assigned.
- Paroxetine Mii [extracellular space] ⇌ Paroxetine Mii [periplasm]. Paroxetine Mii diffusion extracellular to periplasm, no gene assigned.
- Paroxetine Mi Glucuronide [extracellular space] ⇌ Paroxetine Mi Glucuronide [periplasm]. Paroxetine Mi Glucuronide diffusion extracellular to periplasm, no gene assigned.
- proton [periplasm] + Paroxetine Mi Glucuronide [periplasm] → proton [cytosol] + Paroxetine Mi Glucuronide [cytosol]. Glucuronate transport in via proton symport Paroxetine Mi Glucuronide, periplasmatic, no gene assigned.
- Paroxetine Mi [cytosol] → Paroxetine Mi [periplasm]. beta-glucuronidase reaction product export Paroxetine Mi, periplasmatic, no gene assigned.
- Paroxetine Mi [extracellular space] ⇌ Paroxetine Mi [periplasm]. Paroxetine Mi diffusion extracellular to periplasm, no gene assigned.
- pitavastatin-glucuronide [extracellular space] ⇌ pitavastatin-glucuronide [periplasm]. pitavastatin-glucuronide diffusion extracellular to periplasm, no gene assigned.
- proton [periplasm] + pitavastatin-glucuronide [periplasm] → proton [cytosol] + pitavastatin-glucuronide [cytosol]. Glucuronate transport in via proton symport pitavastatin-glucuronide, periplasmatic, no gene assigned.
- pitavastatin [cytosol] → pitavastatin [periplasm]. beta-glucuronidase reaction product export pitavastatin, periplasmatic, no gene assigned.
- pitavastatin [extracellular space] ⇌ pitavastatin [periplasm]. pitavastatin diffusion extracellular to periplasm, no gene assigned.
- pravastatin glucuronide [extracellular space] ⇌ pravastatin glucuronide [periplasm]. pravastatin glucuronide diffusion extracellular to periplasm, no gene assigned.
- proton [periplasm] + pravastatin glucuronide [periplasm] → proton [cytosol] + pravastatin glucuronide [cytosol]. Glucuronate transport in via proton symport pravastatin glucuronide, periplasmatic, no gene assigned.
- pravastatin [cytosol] → pravastatin [periplasm]. beta-glucuronidase reaction product export pravastatin, periplasmatic, no gene assigned.
- pravastatin [extracellular space] ⇌ pravastatin [periplasm]. pravastatin diffusion extracellular to periplasm, no gene assigned.
- Pyridoxamine [extracellular space] ⇌ Pyridoxamine [periplasm]. Pyridoxamine diffusion extracellular to periplasm, no gene assigned.
- ATP [cytosol] + Water [cytosol] + Pyridoxamine [periplasm] → ADP [cytosol] + proton [cytosol] + hydrogenphosphate [cytosol] + Pyridoxamine [cytosol]. Pyridoxamine transport via ECF transporter, periplasmatic, no gene assigned.
- Pyridoxine [extracellular space] ⇌ Pyridoxine [periplasm]. Pyridoxine diffusion extracellular to periplasm, no gene assigned.
- ATP [cytosol] + Water [cytosol] + Pyridoxine [periplasm] → ADP [cytosol] + proton [cytosol] + hydrogenphosphate [cytosol] + Pyridoxine [cytosol]. Pyridoxine transport via ECF transporter, periplasmatic, no gene assigned.
- Pyridoxal [extracellular space] ⇌ Pyridoxal [periplasm]. Pyridoxal diffusion extracellular to periplasm, no gene assigned.
- ATP [cytosol] + Water [cytosol] + Pyridoxal [periplasm] → ADP [cytosol] + proton [cytosol] + hydrogenphosphate [cytosol] + Pyridoxal [cytosol]. Pyridoxal transport via ECF transporter, periplasmatic, no gene assigned.
- Lactam N-Glucuronide Of R406 [extracellular space] ⇌ Lactam N-Glucuronide Of R406 [periplasm]. Lactam N-Glucuronide Of R406 diffusion extracellular to periplasm, no gene assigned.
- proton [periplasm] + Lactam N-Glucuronide Of R406 [periplasm] → proton [cytosol] + Lactam N-Glucuronide Of R406 [cytosol]. Glucuronate transport in via proton symport Lactam N-Glucuronide Of R406, periplasmatic, no gene assigned.
- R406 [cytosol] → R406 [periplasm]. beta-glucuronidase reaction product export R406, periplasmatic, no gene assigned.
- R406 [extracellular space] ⇌ R406 [periplasm]. R406 diffusion extracellular to periplasm, no gene assigned.
- Glucuronide R529 [extracellular space] ⇌ Glucuronide R529 [periplasm]. Glucuronide R529 diffusion extracellular to periplasm, no gene assigned.
- proton [periplasm] + Glucuronide R529 [periplasm] → proton [cytosol] + Glucuronide R529 [cytosol]. Glucuronate transport in via proton symport Glucuronide R529, periplasmatic, no gene assigned.
- R529 [cytosol] → R529 [periplasm]. beta-glucuronidase reaction product export R529, periplasmatic, no gene assigned.
- R529 [extracellular space] ⇌ R529 [periplasm]. R529 diffusion extracellular to periplasm, no gene assigned.
- R788 (Fostamatinib) [extracellular space] ⇌ R788 (Fostamatinib) [periplasm]. R788 (Fostamatinib) diffusion extracellular to periplasm, no gene assigned.
- regorafenib-N-ß-glucuronide [extracellular space] ⇌ regorafenib-N-ß-glucuronide [periplasm]. regorafenib-N-?î?Ö-glucuronide diffusion extracellular to periplasm, no gene assigned.
- proton [periplasm] + regorafenib-N-ß-glucuronide [periplasm] → proton [cytosol] + regorafenib-N-ß-glucuronide [cytosol]. Glucuronate transport in via proton symport regorafenib-glucuronide, periplasmatic, no gene assigned.
- Regorafenib [cytosol] → Regorafenib [periplasm]. beta-glucuronidase reaction product export regorafenib, periplasmatic, no gene assigned.
- Regorafenib [extracellular space] ⇌ Regorafenib [periplasm]. Regorafenib diffusion extracellular to periplasm, no gene assigned.
- Repaglinide Acyl-Beta-D-Glucuronide [extracellular space] ⇌ Repaglinide Acyl-Beta-D-Glucuronide [periplasm]. Repaglinide Acyl-Beta-D-Glucuronide diffusion extracellular to periplasm, no gene assigned.
- proton [periplasm] + Repaglinide Acyl-Beta-D-Glucuronide [periplasm] → proton [cytosol] + Repaglinide Acyl-Beta-D-Glucuronide [cytosol]. Glucuronate transport in via proton symport Repaglinide Acyl-Beta-D-Glucuronide, periplasmatic, no gene assigned.
- Repaglinide [cytosol] → Repaglinide [periplasm]. beta-glucuronidase reaction product export Repaglinide, periplasmatic, no gene assigned.
- Repaglinide [extracellular space] ⇌ Repaglinide [periplasm]. Repaglinide diffusion extracellular to periplasm, no gene assigned.
- Riboflavin [extracellular space] ⇌ Riboflavin [periplasm]. Riboflavin diffusion extracellular to periplasm, no gene assigned.
- proton [periplasm] + Riboflavin [periplasm] ⇌ proton [cytosol] + Riboflavin [cytosol]. riboflavin transport in via proton symport reversible, periplasmatic, no gene assigned.
- D-ribose [extracellular space] ⇌ D-ribose [periplasm]. D-ribose diffusion extracellular to periplasm, no gene assigned.
- ATP [cytosol] + Water [cytosol] + D-ribose [periplasm] → ADP [cytosol] + proton [cytosol] + hydrogenphosphate [cytosol] + D-ribose [cytosol]. D-ribose transport via ABC system, periplasmatic (EC 3.6.3.17), no gene assigned.
- ATP [cytosol] + Water [cytosol] + D-ribose [cytosol] → ADP [cytosol] + proton [cytosol] + hydrogenphosphate [cytosol] + D-ribose [periplasm]. D-ribose transport out via ABC system, periplasmatic, no gene assigned.
- L-Rhamnose [extracellular space] ⇌ L-Rhamnose [periplasm]. L-Rhamnose diffusion extracellular to periplasm, no gene assigned.
- proton [periplasm] + L-Rhamnose [periplasm] ⇌ proton [cytosol] + L-Rhamnose [cytosol]. L-rhamnose transport via proton symport, periplasmatic, no gene assigned.
- SKF 104557 Carbamyl Glucuronide [extracellular space] ⇌ SKF 104557 Carbamyl Glucuronide [periplasm]. SKF 104557 Carbamyl Glucuronide diffusion extracellular to periplasm, no gene assigned.
- proton [periplasm] + SKF 104557 Carbamyl Glucuronide [periplasm] → proton [cytosol] + SKF 104557 Carbamyl Glucuronide [cytosol]. Glucuronate transport in via proton symport SKF 104557 Carbamyl Glucuronide, periplasmatic, no gene assigned.
- SKF 104557 (N-Despropyl Ropinirole) [cytosol] → SKF 104557 (N-Despropyl Ropinirole) [periplasm]. beta-glucuronidase reaction product export SKF 104557  (N-Despropyl Ropinirole), periplasmatic, no gene assigned.
- SKF 104557 (N-Despropyl Ropinirole) [extracellular space] ⇌ SKF 104557 (N-Despropyl Ropinirole) [periplasm]. SKF 104557  (N-Despropyl Ropinirole) diffusion extracellular to periplasm, no gene assigned.
- SKF 96990 Glucuronide [extracellular space] ⇌ SKF 96990 Glucuronide [periplasm]. SKF 96990 Glucuronide diffusion extracellular to periplasm, no gene assigned.
- proton [periplasm] + SKF 96990 Glucuronide [periplasm] → proton [cytosol] + SKF 96990 Glucuronide [cytosol]. Glucuronate transport in via proton symport SKF 96990 Glucuronide, periplasmatic, no gene assigned.
- SKF 96990 [cytosol] → SKF 96990 [periplasm]. beta-glucuronidase reaction product export SKF 96990, periplasmatic, no gene assigned.
- SKF 96990 [extracellular space] ⇌ SKF 96990 [periplasm]. SKF 96990 diffusion extracellular to periplasm, no gene assigned.
- SKF 89124 Glucuronide [extracellular space] ⇌ SKF 89124 Glucuronide [periplasm]. SKF 89124 Glucuronide diffusion extracellular to periplasm, no gene assigned.
- proton [periplasm] + SKF 89124 Glucuronide [periplasm] → proton [cytosol] + SKF 89124 Glucuronide [cytosol]. Glucuronate transport in via proton symport SKF 89124 Glucuronide, periplasmatic, no gene assigned.
- Hydroxy Ropinirole [cytosol] → Hydroxy Ropinirole [periplasm]. beta-glucuronidase reaction product export Hydroxy Ropinirole, periplasmatic, no gene assigned.
- Hydroxy Ropinirole [extracellular space] ⇌ Hydroxy Ropinirole [periplasm]. Hydroxy Ropinirole diffusion extracellular to periplasm, no gene assigned.
- rosuvastatin-glucuronide [extracellular space] ⇌ rosuvastatin-glucuronide [periplasm]. rosuvastatin-glucuronide diffusion extracellular to periplasm, no gene assigned.
- proton [periplasm] + rosuvastatin-glucuronide [periplasm] → proton [cytosol] + rosuvastatin-glucuronide [cytosol]. Glucuronate transport in via proton symport rosuvastatin-glucuronide, periplasmatic, no gene assigned.
- rosuvastatin [cytosol] → rosuvastatin [periplasm]. beta-glucuronidase reaction product export rosuvastatin, periplasmatic, no gene assigned.
- rosuvastatin [extracellular space] ⇌ rosuvastatin [periplasm]. rosuvastatin diffusion extracellular to periplasm, no gene assigned.
- R-6-Hydroxywarfarin Glucuronate [extracellular space] ⇌ R-6-Hydroxywarfarin Glucuronate [periplasm]. R-6-Hydroxywarfarin Glucuronate diffusion extracellular to periplasm, no gene assigned.
- R-6-Hydroxywarfarin Glucuronate [periplasm] + proton [periplasm] → R-6-Hydroxywarfarin Glucuronate [cytosol] + proton [cytosol]. Glucuronate transport in via proton symport R-6-Hydroxywarfarin Glucuronate, periplasmatic, no gene assigned.
- R-6-Hydroxywarfarin [cytosol] → R-6-Hydroxywarfarin [periplasm]. beta-glucuronidase reaction product export R-6-Hydroxywarfarin, periplasmatic, no gene assigned.
- R-6-Hydroxywarfarin [extracellular space] ⇌ R-6-Hydroxywarfarin [periplasm]. R-6-Hydroxywarfarin diffusion extracellular to periplasm, no gene assigned.
- R-7-Hydroxy Warfarin Glucuronate [extracellular space] ⇌ R-7-Hydroxy Warfarin Glucuronate [periplasm]. R-7-Hydroxy Warfarin Glucuronate diffusion extracellular to periplasm, no gene assigned.
- R-7-Hydroxy Warfarin Glucuronate [periplasm] + proton [periplasm] → R-7-Hydroxy Warfarin Glucuronate [cytosol] + proton [cytosol]. Glucuronate transport in via proton symport R-7-Hydroxy Warfarin Glucuronate, periplasmatic, no gene assigned.
- R-7-Hydroxywarfarin [cytosol] → R-7-Hydroxywarfarin [periplasm]. beta-glucuronidase reaction product export R-7-Hydroxywarfarin, periplasmatic, no gene assigned.
- R-7-Hydroxywarfarin [extracellular space] ⇌ R-7-Hydroxywarfarin [periplasm]. R-7-Hydroxywarfarin diffusion extracellular to periplasm, no gene assigned.
- R-8-Hydroxywarfarin Glucuronate [extracellular space] ⇌ R-8-Hydroxywarfarin Glucuronate [periplasm]. R-8-Hydroxywarfarin Glucuronate diffusion extracellular to periplasm, no gene assigned.
- R-8-Hydroxywarfarin Glucuronate [periplasm] + proton [periplasm] → R-8-Hydroxywarfarin Glucuronate [cytosol] + proton [cytosol]. Glucuronate transport in via proton symport R-8-Hydroxywarfarin Glucuronate, periplasmatic, no gene assigned.
- R-8-Hydroxywarfarin [cytosol] → R-8-Hydroxywarfarin [periplasm]. beta-glucuronidase reaction product export R-8-Hydroxywarfarin, periplasmatic, no gene assigned.
- R-8-Hydroxywarfarin [extracellular space] ⇌ R-8-Hydroxywarfarin [periplasm]. R-8-Hydroxywarfarin diffusion extracellular to periplasm, no gene assigned.
- Salicin [extracellular space] ⇌ Salicin [periplasm]. Salicin diffusion extracellular to periplasm, no gene assigned.
- Phosphoenolpyruvate [cytosol] + Salicin [periplasm] → Pyruvate [cytosol] + Salicin 6-phosphate [cytosol]. salicin transport via PEP:Pyr PTS, periplasmatic, no gene assigned.
- D-glucitol [extracellular space] ⇌ D-glucitol [periplasm]. D-glucitol diffusion extracellular to periplasm, no gene assigned.
- Phosphoenolpyruvate [cytosol] + D-glucitol [periplasm] → Pyruvate [cytosol] + D-Sorbitol 6-phosphate [cytosol]. D sorbitol transport via PEPPyr PTS, periplasmatic, no gene assigned.
- Sb-611855 (Intermediate Of M3) [cytosol] → Sb-611855 (Intermediate Of M3) [periplasm]. beta-glucuronidase reaction product export Sb-611855 (Intermediate Of M3), periplasmatic, no gene assigned.
- Sb-611855 (Intermediate Of M3) [extracellular space] ⇌ Sb-611855 (Intermediate Of M3) [periplasm]. Sb-611855 (Intermediate Of M3) diffusion extracellular to periplasm, no gene assigned.
- Sb_Y (Intermediate Of M4) [cytosol] → Sb_Y (Intermediate Of M4) [periplasm]. beta-glucuronidase reaction product export Sb_Y (Intermediate Of M4), periplasmatic, no gene assigned.
- Sb_Y (Intermediate Of M4) [extracellular space] ⇌ Sb_Y (Intermediate Of M4) [periplasm]. Sb_Y (Intermediate Of M4) diffusion extracellular to periplasm, no gene assigned.
- SCH 488128 [extracellular space] ⇌ SCH 488128 [periplasm]. SCH 488128 diffusion extracellular to periplasm, no gene assigned.